EMBL GEMs Parapedobacter koreensis Jip14: Nucleotide Salvage Pathway
Organism: Parapedobacter koreensis Jip14
99 reactions and 47 genes.
The model file names no subsystems; reactions are grouped by the subsystem or pathway that their identifiers have in BiGG, VMH, KEGG or MetaCyc, so a group may be only a fragment of its pathway.

1. Adenylate kinase, EC 2.7.4.3
   AMP + ATP ⇌ 2 ADP  (cytosol)
   Genes: WP_090604397.1

2. Adentylate kinase (GTP), EC 2.7.4.4
   AMP + GTP ⇌ ADP + GDP  (cytosol)
   Genes: WP_090604397.1 or WP_090606101.1

3. AMP nucleosidase, EC 3.2.2.4
   AMP + H2O → Adenine + Alpha-D-Ribose 5-phosphate  (cytosol)
   Genes: WP_090603857.1

4. Adenine phosphoribosyltransferase, EC 2.4.2.8
   Adenine + 5-Phospho-alpha-D-ribose 1-diphosphate → AMP + Diphosphate  (cytosol)
   Genes: WP_090608918.1

5. Purine-nucleoside phosphorylase (Adenosine), EC 2.4.2.1
   Adenosine + Phosphate ⇌ Adenine + Alpha-D-Ribose 1-phosphate  (cytosol)
   Genes: WP_090608302.1

6. Purine-nucleoside phosphorylase (Deoxyadenosine), EC 2.4.2.1
   Deoxyadenosine + Phosphate ⇌ 2-Deoxy-D-ribose 1-phosphate + Adenine  (cytosol)
   Genes: WP_090608302.1

7. Deoxyuridine phosphorylase, EC 2.4.2.4
   Deoxyuridine + Phosphate ⇌ 2-Deoxy-D-ribose 1-phosphate + Uracil  (cytosol)
   Genes: WP_090608302.1

8. Purine-nucleoside phosphorylase (Deoxyguanosine), EC 2.4.2.4
   Deoxyguanosine + Phosphate ⇌ 2-Deoxy-D-ribose 1-phosphate + Guanine  (cytosol)
   Genes: WP_090608302.1

9. Purine-nucleoside phosphorylase (Deoxyinosine), EC 2.4.2.4
   Deoxyinosine + Phosphate ⇌ 2-Deoxy-D-ribose 1-phosphate + Hypoxanthine  (cytosol)
   Genes: WP_090608302.1

10. Hypoxanthine dehydrogenase, EC 1.17.1.4
   H2O + Hypoxanthine + NAD+ → H+ + NADH + Xanthine  (cytosol)
   Genes: WP_090605188.1 or WP_090605193.1 or WP_090605197.1

11. Purine-nucleoside phosphorylase (Xanthosine), EC 2.4.2.1
   Phosphate + Xanthosine ⇌ Alpha-D-Ribose 1-phosphate + Xanthine  (cytosol)
   Genes: WP_090608302.1

12. Purine-nucleoside phosphorylase (Guanosine), EC 2.4.2.15
   Guanosine + Phosphate ⇌ Guanine + Alpha-D-Ribose 1-phosphate  (cytosol)
   Genes: WP_090608302.1

13. Guanine deaminase, EC 3.5.4.3
   Guanine + H+ + H2O → Ammonium + Xanthine  (cytosol)
   Genes: WP_090606557.1

14. Guanine phosphoribosyltransferase, EC 2.4.2.8
   Guanine + 5-Phospho-alpha-D-ribose 1-diphosphate → GMP + Diphosphate  (cytosol)
   Genes: WP_090607969.1 or WP_090608918.1

15. Guanylate kinase (GMP:ATP), EC 2.7.4.8
   ATP + GMP ⇌ ADP + GDP  (cytosol)
   Genes: WP_090606101.1 or WP_090609478.1

16. 5'-nucleotidase (GMP), EC 3.1.3.5
   GMP + H2O → Guanosine + Phosphate  (cytosol)
   Genes: WP_090604498.1 or WP_090604500.1 or WP_090608282.1

17. Purine-nucleoside phosphorylase (Inosine), EC 2.4.2.15
   Inosine + Phosphate ⇌ Hypoxanthine + Alpha-D-Ribose 1-phosphate  (cytosol)
   Genes: WP_090608302.1

18. Hypoxanthine phosphoribosyltransferase (Hypoxanthine), EC 2.4.2.8
   Hypoxanthine + 5-Phospho-alpha-D-ribose 1-diphosphate → IMP + Diphosphate  (cytosol)
   Genes: WP_090607969.1

19. 5'-nucleotidase (IMP), EC 3.1.3.5
   H2O + IMP → Inosine + Phosphate  (cytosol)
   Genes: WP_090604500.1 or WP_090608282.1

20. Inosine hydrolase, EC 3.2.2.8
   H2O + Inosine → Hypoxanthine + D-Ribose  (cytosol)
   Genes: WP_090606026.1

21. Uracil phosphoribosyltransferase, EC 2.4.2.9
   5-Phospho-alpha-D-ribose 1-diphosphate + Uracil → Diphosphate + UMP  (cytosol)
   Genes: WP_090602714.1 or WP_090603606.1

22. 5'-nucleotidase (UMP), EC 3.1.3.5
   H2O + UMP → Phosphate + Uridine  (cytosol)
   Genes: WP_090604498.1 or WP_090604500.1 or WP_090607330.1 or WP_090608282.1

23. Uridine kinase  ATPUridine, EC 2.7.1.48
   ATP + Uridine → ADP + H+ + UMP  (cytosol)
   Genes: WP_090603152.1

24. UMP kinase, EC 2.7.4.4
   ATP + UMP ⇌ ADP + UDP  (cytosol)
   Genes: WP_090608057.1 or WP_090608847.1

25. Uridine kinase (GTP:Uridine), EC 2.7.1.48
   GTP + Uridine → GDP + H+ + UMP  (cytosol)
   Genes: WP_090603152.1

26. Ap4A synthetase, EC 2.7.7
   2 ATP + H+ → P1,P4-Bis(5'-adenosyl) tetraphosphate + Diphosphate  (cytosol)
   Genes: WP_090605936.1

27. Ap4A hydrolase, EC 3.6.1.41
   P1,P4-Bis(5'-adenosyl) tetraphosphate + H2O → 2 ADP + 2 H+  (cytosol)
   Genes: WP_090604436.1

28. ATP amine hydrolysis (spontaneous), EC 3.5.4.18
   ATP + H+ + H2O → ITP + Ammonium  (cytosol)
   Genes: none (spontaneous)

29. Adentylate kinase (ITP)
   AMP + ITP ⇌ ADP + IDP  (cytosol)
   Genes: WP_090604397.1

30. Nucleoside-triphosphatase (ITP), EC 3.6.1.5
   H2O + ITP → H+ + IDP + Phosphate  (cytosol)
   Genes: WP_090608300.1

31. Nucleoside triphosphate pyrophosphorylase (itp), EC 3.6.1.8
   H2O + ITP → H+ + IMP + Diphosphate  (cytosol)
   Genes: WP_090603775.1 or WP_090604483.1

32. Cytosine deaminase, EC 3.5.4.1
   Cytosine + H+ + H2O → Ammonium + Uracil  (cytosol)
   Genes: WP_090607198.1

33. Cytidylate kinase (CMP), EC 2.7.4.25
   ATP + CMP ⇌ ADP + CDP  (cytosol)
   Genes: WP_090608847.1

34. Nucleoside-diphosphate kinase (ATP:CDP), EC 2.7.4.6
   ATP + CDP ⇌ ADP + CTP  (cytosol)
   Genes: WP_090606091.1

35. Nucleoside-triphosphatase (CTP), EC 3.6.1.5
   CTP + H2O → CDP + H+ + Phosphate  (cytosol)
   Genes: WP_090608300.1

36. Pyruvate kinase(4), EC 2.7.1.40
   CDP + H+ + Phosphoenolpyruvate → CTP + Pyruvate  (cytosol)
   Genes: WP_090606331.1

37. Nucleoside triphosphate pyrophosphorylase (ctp), EC 3.6.1.8
   CTP + H2O → CMP + H+ + Diphosphate  (cytosol)
   Genes: WP_090604483.1

38. Ribonucleoside triphosphate reductase  CTP, EC 1.17.4.2
   CTP + Reduced thioredoxin → DCTP + H2O + Oxidized thioredoxin  (cytosol)
   Genes: WP_090603136.1 or WP_090607097.1

39. DCTP deaminase, EC 3.5.4.13
   DCTP + H+ + H2O → DUTP + Ammonium  (cytosol)
   Genes: WP_090602115.1

40. Nucleoside-diphosphate kinase (ATP:dUDP), EC 2.7.4.6
   ATP + DUDP ⇌ ADP + DUTP  (cytosol)
   Genes: WP_090606091.1

41. Nucleoside-diphosphate kinase (ATP:dCDP), EC 2.7.4.6
   ATP + DCDP ⇌ ADP + DCTP  (cytosol)
   Genes: WP_090606091.1

42. Nucleoside triphosphate pyrophosphorylase (dctp), EC 3.6.1.65
   DCTP + H2O → DCMP + H+ + Diphosphate  (cytosol)
   Genes: WP_090604483.1

43. Cytidylate kinase (dCMP), EC 2.7.4.25
   ATP + DCMP ⇌ ADP + DCDP  (cytosol)
   Genes: WP_090608847.1

44. 5'-nucleotidase (dCMP), EC 3.1.3.89
   DCMP + H2O → Deoxycytidine + Phosphate  (cytosol)
   Genes: WP_090604498.1 or WP_090608282.1

45. Ribonucleoside-diphosphate reductase (CDP), EC 1.17.4.1
   CDP + Reduced thioredoxin → DCDP + H2O + Oxidized thioredoxin  (cytosol)
   Genes: WP_090606039.1 or (WP_090602098.1 and WP_090602099.1 and WP_090602101.1)

46. Diguanylate cyclase
   2 GTP → 2 Diphosphate + Cyclic diguanosine monophosphate  (cytosol)
   Genes: WP_090602783.1 or WP_090604030.1 or WP_090604550.1 or WP_090605459.1

47. GTP amine hydrolysis (spontaneous)
   GTP + H+ + H2O → Ammonium + XTP  (cytosol)
   Genes: none (spontaneous)

48. Nucleoside triphosphate pyrophosphorylase (xtp), EC 3.6.1.66
   H2O + XTP → H+ + Diphosphate + Xanthosine 5'-phosphate  (cytosol)
   Genes: WP_090603775.1

49. 5'-nucleotidase (XMP), EC 3.1.3.5
   H2O + Xanthosine 5'-phosphate → Phosphate + Xanthosine  (cytosol)
   Genes: WP_090604498.1 or WP_090604500.1 or WP_090608282.1

50. Xanthosine hydrolase, EC 3.2.2.1
   H2O + Xanthosine → D-Ribose + Xanthine  (cytosol)
   Genes: WP_090606026.1

51. Linear diguanylate phosphodiesterase
   H2O + 5-Phosphoguanylyl(3->5)guanosine → 2 GMP + H+  (cytosol)

52. Nucleoside-diphosphate kinase (ATP:GDP), EC 2.7.4.6
   ATP + GDP ⇌ ADP + GTP  (cytosol)
   Genes: WP_090606091.1

53. Nucleoside-diphosphate kinase (ATP:UDP), EC 2.7.4.6
   ATP + UDP ⇌ ADP + UTP  (cytosol)
   Genes: WP_090606091.1

54. Nucleoside triphosphate pyrophosphorylase (utp), EC 3.6.1.8
   H2O + UTP → H+ + Diphosphate + UMP  (cytosol)
   Genes: WP_090604483.1

55. Ribonucleoside triphosphate reductase  UTP, EC 1.17.4.2
   Reduced thioredoxin + UTP → DUTP + H2O + Oxidized thioredoxin  (cytosol)
   Genes: WP_090603136.1 or WP_090607097.1

56. Nicotinate-nucleotide adenylyltransferase, EC 2.7.7.18
   ATP + H+ + Nicotinate D-ribonucleotide ⇌ Deamino-NAD+ + Diphosphate  (cytosol)
   Genes: WP_090606102.1

57. 5'-nucleotidase (dIMP) (periplasm)
   DIMP + H2O → Deoxyinosine + Phosphate  (periplasm)
   Genes: WP_090604500.1

58. 5'-nucleotidase (dUMP), EC 3.1.3.89
   DUMP + H2O → Deoxyuridine + Phosphate  (periplasm)
   Genes: WP_090604500.1

59. 5'-nucleotidase (UMP), EC 3.1.3.5
   H2O + UMP → Phosphate + Uridine  (periplasm)
   Genes: WP_090604500.1

60. 5'-nucleotidase (dCMP), EC 3.1.3.89
   DCMP + H2O → Deoxycytidine + Phosphate  (periplasm)
   Genes: WP_090604500.1

61. 5'-nucleotidase (CMP), EC 3.1.3.91
   CMP + H2O → Cytidine + Phosphate  (cytosol)
   Genes: WP_090604498.1 or WP_090604500.1 or WP_090608282.1

62. ATP:cytidine 5'-phosphotransferase, EC 2.7.1.48
   ATP + Cytidine → ADP + CMP + H+  (cytosol)
   Genes: WP_090603152.1

63. Cytidine kinase (GTP), EC 2.7.1.48
   Cytidine + GTP → CMP + GDP + H+  (cytosol)
   Genes: WP_090603152.1

64. 5'-nucleotidase (dAMP), EC 3.1.3.89
   DAMP + H2O → Deoxyadenosine + Phosphate  (periplasm)
   Genes: WP_090604500.1

65. 5'-nucleotidase (AMP), EC 3.1.3.5
   AMP + H2O → Adenosine + Phosphate  (cytosol)
   Genes: WP_090604498.1 or WP_090604500.1 or WP_090608282.1

66. Adenosine kinase, EC 2.7.1.74
   Adenosine + ATP → ADP + AMP + H+  (cytosol)
   Genes: WP_090604397.1 or WP_090604478.1 or WP_090609027.1

67. 5'-nucleotidase (dGMP), EC 3.1.3.89
   DGMP + H2O → Deoxyguanosine + Phosphate  (periplasm)
   Genes: WP_090604500.1

68. 5'-nucleotidase (GMP), EC 3.1.3.5
   GMP + H2O → Guanosine + Phosphate  (periplasm)
   Genes: WP_090604500.1

69. Nucleoside-triphosphatase (GTP), EC 3.6.5.6
   GTP + H2O → GDP + H+ + Phosphate  (cytosol)
   Genes: WP_090608300.1

70. Nucleoside triphosphate pyrophosphorylase (gtp), EC 3.6.1.8
   GTP + H2O → GMP + H+ + Diphosphate  (cytosol)
   Genes: WP_090604483.1

71. Nucleoside triphosphate pyrophosphorylase (atp), EC 3.6.1.8
   ATP + H2O → AMP + H+ + Diphosphate  (cytosol)
   Genes: WP_090604483.1

72. Pyruvate kinase(2), EC 2.7.1.40
   H+ + Phosphoenolpyruvate + UDP → Pyruvate + UTP  (cytosol)
   Genes: WP_090606331.1

73. Pyruvate kinase(3), EC 2.7.1.40
   GDP + H+ + Phosphoenolpyruvate → GTP + Pyruvate  (cytosol)
   Genes: WP_090606331.1

74. Ribonucleoside-diphosphate reductase (ADP), EC 1.17.4.1
   ADP + Reduced thioredoxin → DADP + H2O + Oxidized thioredoxin  (cytosol)
   Genes: WP_090606039.1 or (WP_090602098.1 and WP_090602099.1 and WP_090602101.1)

75. Deoxyadenylate kinase, EC 2.7.4.3
   ATP + DAMP ⇌ ADP + DADP  (cytosol)
   Genes: WP_090604397.1 or WP_090607253.1

76. Nucleoside-diphosphate kinase (ATP:dADP), EC 2.7.4.6
   ATP + DADP ⇌ ADP + DATP  (cytosol)
   Genes: WP_090606091.1

77. DATP amine hydrolysis (spontaneous)
   DATP + H+ + H2O → DITP + Ammonium  (cytosol)
   Genes: none (spontaneous)

78. Nucleoside triphosphate pyrophosphorylase (ditp), EC 3.6.1.66
   DITP + H2O → DIMP + H+ + Diphosphate  (cytosol)
   Genes: WP_090603775.1 or WP_090604483.1

79. 5'-nucleotidase (dIMP)
   DIMP + H2O → Deoxyinosine + Phosphate  (cytosol)

80. Nucleoside triphosphate pyrophosphorylase (datp), EC 3.6.1.19
   DATP + H2O → DAMP + H+ + Diphosphate  (cytosol)
   Genes: WP_090604483.1

81. 5'-nucleotidase (dAMP), EC 3.1.3.89
   DAMP + H2O → Deoxyadenosine + Phosphate  (cytosol)
   Genes: WP_090604498.1 or WP_090608282.1

82. Ribonucleoside-diphosphate reductase (GDP), EC 1.17.4.1
   GDP + Reduced thioredoxin → DGDP + H2O + Oxidized thioredoxin  (cytosol)
   Genes: WP_090606039.1 or (WP_090602098.1 and WP_090602099.1 and WP_090602101.1)

83. Deoxyguanylate kinase (dGMP:ATP), EC 2.7.4.8
   ATP + DGMP ⇌ ADP + DGDP  (cytosol)
   Genes: WP_090606101.1 or WP_090609478.1

84. Nucleoside-diphosphate kinase (ATP:dGDP), EC 2.7.4.6
   ATP + DGDP ⇌ ADP + DGTP  (cytosol)
   Genes: WP_090606091.1

85. Nucleoside triphosphate pyrophosphorylase (dgtp), EC 3.6.1.19
   DGTP + H2O → DGMP + H+ + Diphosphate  (cytosol)
   Genes: WP_090604483.1

86. 5'-nucleotidase (dGMP), EC 3.1.3.89
   DGMP + H2O → Deoxyguanosine + Phosphate  (cytosol)
   Genes: WP_090604498.1 or WP_090608282.1

87. Nucleoside triphosphate tripolyhydrolase, EC 3.1.5.1
   DGTP + H2O → Deoxyguanosine + Inorganic triphosphate  (cytosol)
   Genes: WP_090606878.1

88. Ribonucleoside-diphosphate reductase (UDP), EC 1.17.4.1
   Reduced thioredoxin + UDP → DUDP + H2O + Oxidized thioredoxin  (cytosol)
   Genes: WP_090606039.1 or (WP_090602098.1 and WP_090602099.1 and WP_090602101.1)

89. Uridylate kinase (dUMP), EC 2.7.4.9
   ATP + DUMP ⇌ ADP + DUDP  (cytosol)
   Genes: WP_090608847.1

90. Ribonucleoside triphosphate reductase  ATP, EC 1.17.4.2
   ATP + Reduced thioredoxin → DATP + H2O + Oxidized thioredoxin  (cytosol)
   Genes: WP_090603136.1 or WP_090607097.1

91. Ribonucleoside triphosphate reductase  GTP, EC 1.17.4.2
   GTP + Reduced thioredoxin → DGTP + H2O + Oxidized thioredoxin  (cytosol)
   Genes: WP_090603136.1 or WP_090607097.1

92. DTMP kinase, EC 2.7.4.9
   ATP + DTMP ⇌ ADP + DTDP  (cytosol)

93. Nucleoside-diphosphate kinase (ATP:dTDP), EC 2.7.4.6
   ATP + DTDP ⇌ ADP + DTTP  (cytosol)
   Genes: WP_090606091.1

94. Nucleoside triphosphate pyrophosphorylase (dttp), EC 3.6.1.19
   DTTP + H2O → DTMP + H+ + Diphosphate  (cytosol)
   Genes: WP_090604483.1

95. 5'-nucleotidase (dTMP), EC 3.1.3.89
   DTMP + H2O → Phosphate + Thymidine  (cytosol)
   Genes: WP_090604498.1 or WP_090607330.1 or WP_090608282.1

96. Thymidine kinase (ATP:thymidine), EC 2.7.1.21
   ATP + Thymidine → ADP + DTMP + H+  (cytosol)
   Genes: WP_090605632.1

97. Deoxyuridine kinase (ATP:Deoxyuridine), EC 2.7.1.21
   ATP + Deoxyuridine → ADP + DUMP + H+  (cytosol)
   Genes: WP_090605632.1

98. 5'-nucleotidase (dUMP), EC 3.1.3.89
   DUMP + H2O → Deoxyuridine + Phosphate  (cytosol)
   Genes: WP_090604498.1 or WP_090607330.1 or WP_090608282.1

99. Thymidylate synthase, EC 2.1.1.45
   DUMP + 5,10-Methylenetetrahydrofolate → 7,8-Dihydrofolate + DTMP  (cytosol)
   Genes: WP_090604996.1